Glycerophospholipid metabolism in Leadbetterella byssophila (strain DSM 17132 / KACC 11308 / 4M15)
Subsystem of Path2Models BMID000000141496, a genome-scale metabolic model of Leadbetterella byssophila (strain DSM 17132 / KACC 11308 / 4M15). It holds 23 reactions and 26 genes.
The model assigns no subsystems; reactions are grouped by the KEGG pathway of their KEGG reaction, so a group may be only a fragment of its pathway. Arrows are two-way because the pipeline did not curate directions.

1. CDP-diacylglycerol:L-serine 3-phosphatidyltransferase (MNXR58187_i), EC 2.7.8.8
   H(+) + CMP + 3-sn-phosphatidyl-L-serine ⇌ a CDP-diacylglycerol + L-serine  (intracellular)
   Genes: Lbys_1467 or MetaCyc_GHFA_1488_MONOMER

2. CTP:phosphatidate cytidyltransferase (MNXR5890_i), EC 2.7.7.41
   H(+) + diphosphate(3-) + a CDP-diacylglycerol ⇌ H(+) + a 1,2-diacylglycerol-3-phosphate + CTP(3-)  (intracellular)
   Genes: Lbys_3232 or MetaCyc_GHFA_3283_MONOMER

3. acyl-CoA:1-acyl-sn-glycerol-3-phosphate 2-O-acyltransferase (MNXR7806_i), EC 2.3.1.51
   a 1,2-diacylglycerol-3-phosphate + CoA ⇌ 1-acyl-sn-glycerol 3-phosphate + acyl-CoA  (intracellular)
   Genes: Lbys_2810 or Lbys_3165

4. acyl-CoA:sn-glycerol-3-phosphate 1-O-acyltransferase (MNXR6027_i), EC 2.3.1.15
   CoA + 1-acyl-sn-glycerol 3-phosphate ⇌ acyl-CoA + sn-glycerol 3-phosphate(2-)  (intracellular)
   Genes: Lbys_1685 or Lbys_2026 or MetaCyc_GHFA_2048_MONOMER

5. Phosphatidylglycerol cholinephosphohydrolase (MNXR59313_i), EC 3.1.4.3
   H2O + sn-glycerol 3-phosphate(2-) ⇌ H(+) + 1,2-diacyl-sn-glycerol + sn-glycerol 3-phosphate(2-)  (intracellular)
   Genes: Lbys_2889

6. ATP:1,2-diacylglycerol 3-phosphotransferase (MNXR1417_i), EC 2.7.1.107
   H(+) + a 1,2-diacylglycerol-3-phosphate + ADP ⇌ ATP + 1,2-diacyl-sn-glycerol  (intracellular)
   Genes: Lbys_3049 or MetaCyc_GHFA_3098_MONOMER or MetaCyc_GHFA_3512_MONOMER

7. Phosphatidylcholine cholinephosphohydrolase (MNXR26277_i), EC 3.1.4.3
   H(+) + choline phosphate + 1,2-diacyl-sn-glycerol ⇌ a 1,2-diacyl-sn-glycero-3-phosphocholine + H2O  (intracellular)
   Genes: Lbys_2889 or MetaCyc_GHFA_2937_MONOMER

8. Phosphatidylcholine 1-acylhydrolase (MNXR56256_i), EC 3.1.1.32
   H(+) + 2-acylglycerophosphocholine + fatty acid anion ⇌ H(+) + a 1,2-diacyl-sn-glycero-3-phosphocholine + H2O  (intracellular)

9. Phosphatidylcholine 2-acylhydrolase (MNXR59236_i), EC 3.1.1.4
   H(+) + fatty acid anion + 1-acylglycerophosphocholine ⇌ H(+) + a 1,2-diacyl-sn-glycero-3-phosphocholine + H2O  (intracellular)

10. Phosphatidylcholine phosphatidohydrolase (MNXR25497_i), EC 3.1.4.4
   H(+) + a 1,2-diacylglycerol-3-phosphate + choline ⇌ a 1,2-diacyl-sn-glycero-3-phosphocholine + H2O  (intracellular)
   Genes: MetaCyc_GHFA_3642_MONOMER

11. Phosphatidylethanolamine ethanolaminephosphohydrolase (MNXR56065_i), EC 3.1.4.3
   H2O + sn-glycero-3-phosphoethanolamine zwitterion ⇌ phosphoethanolamine + 1,2-diacyl-sn-glycerol  (intracellular)
   Genes: Lbys_2889

12. 1,2-diacyl-sn-glycerol 3-phosphate phosphohydrolase (MNXR4097_i), EC 3.1.3.4, 3.1.3.81
   1,2-diacyl-sn-glycerol + phosphate ⇌ a 1,2-diacylglycerol-3-phosphate + H2O  (intracellular)
   Genes: Lbys_3049

13. CTP:1,2-diacyl-sn-glycerol 3-phosphotransferase (MNXR61271_i), EC 2.7.1.174
   H(+) + a 1,2-diacylglycerol-3-phosphate + CDP ⇌ 1,2-diacyl-sn-glycerol + CTP(3-)  (intracellular)
   Genes: Lbys_3049

14. sn-Glycero-3-phosphoethanolamine glycerophosphohydrolase (MNXR2803_i), EC 3.1.4.2, 3.1.4.46
   H2O + sn-glycero-3-phosphoethanolamine zwitterion ⇌ H(+) + ethanolamine + sn-glycerol 3-phosphate(2-)  (intracellular)
   Genes: Lbys_0368 or Lbys_0677 or Lbys_1235 or Lbys_2251

15. L-1-phosphatidylethanolamine:L-serine phosphatidyltransferase (MNXR57369_i), EC 2.7.8.29
   ethanolamine + 3-sn-phosphatidyl-L-serine ⇌ sn-glycero-3-phosphoethanolamine zwitterion + L-serine  (intracellular)
   Genes: Lbys_2286

16. Phsophatidyl-L-serine carboxy-lyase (MNXR56304_i), EC 4.1.1.65
   H(+) + 3-sn-phosphatidyl-L-serine ⇌ CO(2) + sn-glycero-3-phosphoethanolamine zwitterion  (intracellular)
   Genes: Lbys_2286 or MetaCyc_GHFA_2313_MONOMER

17. sn-Glycerol-3-phosphate:NAD+ 2-oxidoreductase (MNXR2438_i), EC 1.1.1.261, 1.1.1.8, 1.1.1.94
   H(+) + NADH(2-) + glycerone phosphate ⇌ sn-glycerol 3-phosphate(2-) + NAD(+)  (intracellular)
   Genes: Lbys_2041

18. sn-Glycerol-3-phosphate:NADP+ 2-oxidoreductase (MNXR2439_i), EC 1.1.1.261, 1.1.1.94
   H(+) + NADPH + glycerone phosphate ⇌ NADP(+) + sn-glycerol 3-phosphate(2-)  (intracellular)
   Genes: Lbys_2041 or MetaCyc_GHFA_2063_MONOMER

19. sn-Glycerol-3-phosphate:(acceptor) 2-oxidoreductase (MNXR55514_i), EC 1.1.5.3, 1.1.99.5
   H(+) + sn-glycerol 3-phosphate(2-) + FAD ⇌ H(+) + FADH2 + glycerone phosphate  (intracellular)
   Genes: Lbys_1564

20. sn-Glycero-3-phosphocholine glycerophosphohydrolase (MNXR2802_i), EC 3.1.4.2, 3.1.4.46
   H2O + L-alpha-glycerophosphocholine ⇌ H(+) + sn-glycerol 3-phosphate(2-) + choline  (intracellular)
   Genes: Lbys_0368 or Lbys_0677 or Lbys_1235 or Lbys_2251

21. CDP-diacylglycerol:phosphatidylglycerol 3-phosphatidyltransferase (MNXR59314_i), EC 2.7.8.-, 2.7.8.5
   H(+) + CMP + a cardiolipin ⇌ a CDP-diacylglycerol + sn-glycerol 3-phosphate(2-)  (intracellular)
   Genes: Lbys_2103

22. R07390 (MNXR56282_i), EC 2.7.8.-
   alditol + a cardiolipin ⇌ 2 sn-glycerol 3-phosphate(2-)  (intracellular)
   Genes: Lbys_2103

23. Geranylgeranyl diphosphate:sn-3-O-(geranylgeranyl)glycerol 1-phosphate geranylgeranyltransferase (MNXR57045_i), EC 2.5.1.42
   Geranylgeranyl diphosphate + sn-3-O-(geranylgeranyl)glycerol 1-phosphate(2-) ⇌ diphosphate(3-) + 2,3-bis-O-(geranylgeranyl)glycerol 1-phosphate(2-)  (intracellular)
   Genes: MetaCyc_GHFA_606_MONOMER

Genes: Lbys_1467, MetaCyc_GHFA_1488_MONOMER, Lbys_2810, Lbys_3165, Lbys_1685, Lbys_2026, MetaCyc_GHFA_2048_MONOMER, Lbys_3049, MetaCyc_GHFA_3098_MONOMER, MetaCyc_GHFA_3512_MONOMER, Lbys_2889, MetaCyc_GHFA_2937_MONOMER, Lbys_0368, Lbys_0677, Lbys_1235, Lbys_2251, Lbys_2041, MetaCyc_GHFA_2063_MONOMER, Lbys_1564, Lbys_3232, MetaCyc_GHFA_3283_MONOMER, Lbys_2286, MetaCyc_GHFA_2313_MONOMER, Lbys_2103, MetaCyc_GHFA_3642_MONOMER, MetaCyc_GHFA_606_MONOMER